Tropane, piperidine and pyridine alkaloid biosynthesis in Campylobacter jejuni subsp. jejuni NCTC 11168-BN148
Subsystem of Path2Models BMID000000142796, a genome-scale metabolic model of Campylobacter jejuni subsp. jejuni NCTC 11168-BN148. It holds 2 reactions and 3 genes.
The model assigns no subsystems; reactions are grouped by the KEGG pathway of their KEGG reaction, so a group may be only a fragment of its pathway. Arrows are two-way because the pipeline did not curate directions.

1. L-Phenylalanine:2-oxoglutarate aminotransferase, EC 2.6.1.1, 2.6.1.24, 2.6.1.42, 2.6.1.5, 2.6.1.57, 2.6.1.58, 2.6.1.60, 2.6.1.7, 2.6.1.9
   2-oxoglutarate + L-phenylalanine <-> keto-phenylpyruvate + L-glutamate  (intracellular)
   Genes: BN148_0317 or BN148_1437c or BN148_0762c

2. L-phenylalanine:pyruvate aminotransferase, EC 2.6.1.58
   pyruvate + L-phenylalanine <-> keto-phenylpyruvate + L-alanine zwitterion  (intracellular)
   Genes: BN148_0317 or BN148_0762c or BN148_1437c

Genes: BN148_0317, BN148_1437c, BN148_0762c